anteiso-branched-chain fatty acid biosynthesis in an organism or community that the file does not name
Subsystem of MGYG000318321.gff (ParkinsonLab/ChickenGIT_modeling), a genome-scale metabolic model of an organism or community that the file does not name. It holds 4 reactions and 2 genes.

1. L-Leucine:2-oxoglutarate aminotransferase (rxn00806_c0), EC 2.6.1.42
   2-Oxoglutarate + L-Leucine <=> L-Glutamate + 4MOP  (cytosol)
   Genes: MGYG000318321_23_1347_325
   KEGG R01090; MetaNetX MNXR96229

2. L-Valine:2-oxoglutarate aminotransferase (rxn00903_c0), EC 2.6.1.42
   2-Oxoglutarate + L-Valine <=> L-Glutamate + 3-Methyl-2-oxobutanoate  (cytosol)
   Genes: MGYG000318321_23_1347_325
   KEGG R01214; MetaNetX MNXR96230

3. L-Isoleucine:2-oxoglutarate aminotransferase (rxn01575_c0), EC 2.6.1.42
   2-Oxoglutarate + L-Isoleucine <=> L-Glutamate + 3MOP  (cytosol)
   Genes: MGYG000318321_23_1347_325
   KEGG R02199; MetaNetX MNXR96228

4. Dodecanoyl-[acyl-carrier-protein] hydrolase (rxn06556_c0), EC 3.1.2.21
   H2O + Dodecanoyl-ACP => H+ + ddca + ACP  (cytosol)
   Genes: MGYG000318321_19_6056_3861
   KEGG R04014; MetaNetX MNXR108591

Genes: MGYG000318321_23_1347_325, MGYG000318321_19_6056_3861